Terpenoid backbone biosynthesis in an organism or community that the file does not name
Subsystem of ZS_bin_17_pep (JianfengLiu1/Biohydrogen_GEMs_iMeta), a genome-scale metabolic model of an organism or community that the file does not name. It holds 3 reactions and 2 genes.
The model file names no subsystems; reactions are grouped by the subsystem or pathway that their identifiers have in BiGG, VMH, KEGG or MetaCyc, so a group may be only a fragment of its pathway.

1. 2C-methyl-D-erythritol 2,4 cyclodiphosphate dehydratase (MECDPDH_syn)
   2-C-methyl-D-erythritol 2,4-cyclodiphosphate + NADPH -> 1-hydroxy-2-methyl-2-(E)-butenyl 4-diphosphate + H2O + NADP+  (cytosol)
   Genes: ZS_bin_17_GM000164

2. 1-hydroxy-2-methyl-2-(E)-butenyl 4-diphosphate reductase (dmpp) (DMPPS_syn), EC 1.17.1.2
   1-hydroxy-2-methyl-2-(E)-butenyl 4-diphosphate + H+ + NADPH -> Dimethylallyl diphosphate + H2O + NADP+  (cytosol)
   Genes: ZS_bin_17_GM000268

3. 1-hydroxy-2-methyl-2-(E)-butenyl 4-diphosphate reductase (ipdp) (IPDPS_syn), EC 1.17.1.2
   1-hydroxy-2-methyl-2-(E)-butenyl 4-diphosphate + H+ + NADPH -> H2O + Isopentenyl diphosphate + NADP+  (cytosol)
   Genes: ZS_bin_17_GM000268